Cardiolipin Biosynthesis CL(20:4(5Z,8Z,11Z,14Z)/16:0/18:0/20:4(5Z,8Z,11Z,14Z)) (SMP0233499)

Organism: Homo sapiens
Category: Metabolite Pathway / Metabolic

Description
Cardiolipin (CL) is an important component of the inner mitochondrial membrane where it constitutes about 20% of the total lipid composition. It is essential for the optimal function of numerous enzymes that are involved in mitochondrial energy metabolism (Wikipedia). Cardiolipin biosynthesis occurs mainly in the mitochondria, but there also exists an alternative synthesis route for CDP-diacylglycerol that takes place in the endoplasmic reticulum. This second route may supplement this pathway. All membrane-localized enzymes are coloured dark green in the image. First, dihydroxyacetone phosphate (or glycerone phosphate) from glycolysis is used by the cytosolic enzyme glycerol-3-phosphate dehydrogenase [NAD(+)] to synthesize sn-glycerol 3-phosphate. Second, the mitochondrial outer membrane enzyme glycerol-3-phosphate acyltransferase esterifies an acyl-group to the sn-1 position of sn-glycerol 3-phosphate to form 1-acyl-sn-glycerol 3-phosphate (lysophosphatidic acid or LPA). Third, the enzyme 1-acyl-sn-glycerol-3-phosphate acyltransferase converts LPA into phosphatidic acid (PA or 1,2-diacyl-sn-glycerol 3-phosphate) by esterifying an acyl-group to the sn-2 position of the glycerol backbone. PA is then transferred to the inner mitochondrial membrane to continue cardiolipin synthesis. Fourth, magnesium-dependent phosphatidate cytidylyltransferase catalyzes the conversion of PA into CDP-diacylglycerol. Fifth, CDP-diacylglycerol--glycerol-3-phosphate 3-phosphatidyltransferase synthesizes phosphatidylglycerophosphate (PGP). Sixth, phosphatidylglycerophosphatase and protein-tyrosine phosphatase dephosphorylates PGP to form phosphatidylglycerol (PG). Last, cardiolipin synthase catalyzes the synthesis of cardiolipin by transferring a phosphatidyl group from a second CDP-diacylglycerol to PG. It requires a divalent metal cation cofactor.

Reactions among these elements
1. Cytidine triphosphate + PA(20:4(5Z,8Z,11Z,14Z)/16:0) => Pyrophosphate + CDP-DG(20:4(5Z,8Z,11Z,14Z)/16:0); catalysed by Phosphatidate cytidylyltransferase 2 (CDS2)
2. Dihydroxyacetone phosphate + NADH => Glycerol 3-phosphate + NAD; catalysed by Glycerol-3-phosphate dehydrogenase [NAD(+)], cytoplasmic (GPD1)
3. CDP-DG(20:4(5Z,8Z,11Z,14Z)/16:0) + Glycerol 3-phosphate => PGP(20:4(5Z,8Z,11Z,14Z)/16:0) + Cytidine monophosphate; catalysed by CDP-diacylglycerol--glycerol-3-phosphate 3-phosphatidyltransferase, mitochondrial (PGS1)
4. Arachidonyl-CoA + Glycerol 3-phosphate => Coenzyme A + LysoPA(20:4(5Z,8Z,11Z,14Z)/0:0); catalysed by Glycerol-3-phosphate acyltransferase (GPAM)

Proteins
Glycerol-3-phosphate dehydrogenase [NAD(+)], cytoplasmic (GPD1, P21695); 1-Acyl-sn-glycerol-3-phosphate acyltransferase epsilon (AGPAT5, Q9NUQ2); Phosphatidate cytidylyltransferase 2 (CDS2, O95674); CDP-diacylglycerol--glycerol-3-phosphate 3-phosphatidyltransferase, mitochondrial (PGS1, Q32NB8); Phosphatidylglycerophosphatase and protein-tyrosine phosphatase 1 (PTPMT1, Q8WUK0); Cardiolipin synthase (CRLS1, Q9UJA2); Glycerol-3-phosphate acyltransferase

Genes in the diagram
GPAM

Metabolites
Arachidonyl-CoA; CDP-DG(18:0/20:4(5Z,8Z,11Z,14Z)); CDP-DG(20:4(5Z,8Z,11Z,14Z)/16:0); Coenzyme A; Cytidine monophosphate; Cytidine triphosphate; Dihydroxyacetone phosphate; Glycerol 3-phosphate; Hydrogen Ion; LysoPA(20:4(5Z,8Z,11Z,14Z)/0:0); NAD; NADH; PA(20:4(5Z,8Z,11Z,14Z)/16:0); PG(16:0/16:0); PGP(20:4(5Z,8Z,11Z,14Z)/16:0); Phosphate; Pyrophosphate; Water

References
PMID 16678169, PMID 21173190, PMID 22409430, PMID 16460752, PMID 24549054, PMID 7772607, PMID 14702039, PMID 17974005